ABA precursors in Arabidopsis thaliana
Subsystem of Model Exported from COBRA Toolbox (emilpaulitz/PCM), a genome-scale metabolic model of Arabidopsis thaliana. It holds 5 reactions and 3 genes.

1. violaxanthin-neoxanthin isomerase (epoxide-opening) (R06948), EC 5.3.99.9
   Violaxanthin <-> neoxanthin  (chloroplast)

2. rxn04758 (R06949), EC 1.14.15.24
   neoxanthin <-> 9'-cis-Neoxanthin  (chloroplast)
   Genes: lcl_NW_006239089.1_prot_XP_006353916.2_19738 or lcl_NW_006239239.1_prot_XP_006360197.1_27729

3. 9'-cis-Neoxanthin:9-cis-epoxycarotenoid dioxygenase (R06952), EC 1.13.11.51
   O2, oxygen + 9'-cis-Neoxanthin <-> Xanthoxin + C25-Allenic-apo-aldehyde  (chloroplast)
   Genes: LOC102577733

4. Xanthoxin transporter, precursor for ABA production (Tr_xanth)
   Xanthoxin [chloroplast] -> Xanthoxin [cytosol]
   Note: 10.1073/pnas.2502160122

Boundary reactions, chloroplast, leaves the system: C25-Allenic-apo-aldehyde.

Genes: lcl_NW_006239089.1_prot_XP_006353916.2_19738, lcl_NW_006239239.1_prot_XP_006360197.1_27729, LOC102577733